# RNA degradation - Bacillus sp. SB49
KEGG pathway basb03018
Organism: Bacillus sp. SB49 (Prokaryotes > Bacteria > Bacilli > Bacillus)
The steps and any description are KEGG's general ones. This genome's genes are matched to them by orthology.
Class: Genetic Information Processing > Folding, sorting and degradation

The correct processing, quality control and turnover of cellular RNA molecules are critical to many aspects in the expression of genetic information. In eukaryotes, two major pathways of mRNA decay exist and both pathways are initiated by poly(A) shortening of the mRNA. In the 5' to 3' pathway, this is followed by decapping which then permits the 5' to 3' exonucleolytic degradation of transcripts. In the 3' to 5' pathway, the exosome, a large multisubunit complex, plays a key role. The exosome exists in archaeal cells, too. In bacteria, endoribonuclease E, a key enzyme involved in RNA decay and processing, organizes a protein complex called degradosome. RNase E or R interacts with the phosphate-dependent exoribonuclease polynucleotide phosphorylase, DEAD-box helicases, and additional factors in the RNA-degrading complex.

Genes:
* eno (M662_14250): (GenBank) phosphopyruvate hydratase [K01689; EC 4.2.1.11]
* pnp (M662_09430): (GenBank) polyribonucleotide nucleotidyltransferase [K00962; EC 2.7.7.8]
* rnr (M662_14195): (GenBank) ribonuclease R [K12573; EC 3.1.13.1]
* M662_02140: DEAD/DEAH box helicase [K05592; EC 5.6.2.7]
* M662_04685: DEAD/DEAH box helicase [K05592; EC 5.6.2.7]
* M662_10505: ATP-dependent DNA helicase RecQ [K03654; EC 5.6.2.4]
* recQ (M662_17745): (GenBank) DNA helicase RecQ [K03654; EC 5.6.2.4]
* rho (M662_17390): (GenBank) transcription termination factor Rho [K03628]
* rny (M662_09555): (GenBank) ribonuclease Y [K18682; EC 3.1.-.-]
* M662_08330: ribonuclease J [K12574; EC 3.1.-.-]
* M662_02710: ATP-dependent 6-phosphofructokinase [K00850; EC 2.7.1.11]
* pfkA (M662_13195): (GenBank) 6-phosphofructokinase [K00850; EC 2.7.1.11]
* dnaK (M662_12165): (GenBank) molecular chaperone DnaK [K04043]
* groL (M662_02385): (GenBank) chaperonin GroEL [K04077; EC 5.6.1.7]
* hfq (M662_09615): (GenBank) RNA chaperone Hfq [K03666]
* M662_05065: RNA degradosome polyphosphate kinase [K00937; EC 2.7.4.1]
